One subsystem of Model Exported from COBRA Toolbox (hongzhonglu/yeast_GEM_multi_omics_analysis), a genome-scale metabolic model of Saccharomyces cerevisiae S288C: 49 reactions.

1. 1D-myo-inositol 1,3,4,5,6-pentakisphosphate diffusion
   myo-inositol 1,3,4,5,6-pentakisphosphate (s_1156) <=> myo-inositol 1,3,4,5,6-pentakisphosphate (s_1157)  (cytoplasm)

2. 2-oxoglutarate transport
   2-oxoglutarate (s_0180) <=> 2-oxoglutarate (s_0183)  (cytoplasm)

3. acetate transport
   acetate (s_0362) <=> acetate (s_0366)  (cytoplasm)

4. acetyl-CoA transport
   acetyl-CoA (s_0373) <=> acetyl-CoA (s_0377)  (cytoplasm)

5. ADP transport
   ADP (s_0394) <=> ADP (s_0398)  (cytoplasm)

6. AMP transport
   AMP (s_0425) <=> AMP (s_0423)  (cytoplasm)

7. ATP diffusion
   ATP (s_0434) <=> ATP (s_0438)  (cytoplasm)

8. bicarbonate transport
   bicarbonate (s_0445) <=> bicarbonate (s_0448)  (cytoplasm)

9. CDP transport
   CDP (s_0467) <=> CDP (s_0468)  (cytoplasm)

10. CO2 transport
   carbon dioxide (s_0461) <=> carbon dioxide (s_0456)  (cytoplasm)

11. coenzyme A transport
   coenzyme A (s_0529) <=> coenzyme A (s_0533)  (cytoplasm)

12. dADP transport
   dADP (s_0582) <=> dADP (s_0583)  (cytoplasm)

13. dCDP transport
   dCDP (s_0587) <=> dCDP (s_0588)  (cytoplasm)

14. deamino-NAD+ diffusion
   deamido-NAD(+) (s_0591) <=> deamido-NAD(+) (s_0593)  (cytoplasm)

15. dGDP transport
   dGDP (s_0613) <=> dGDP (s_0614)  (cytoplasm)

16. dUDP diffusion
   dUDP (s_0652) <=> dUDP (s_0653)  (cytoplasm)

17. dUMP transport
   dUMP (s_0654) <=> dUMP (s_0655)  (cytoplasm)

18. GDP transport
   GDP (s_0739) <=> GDP (s_0742)  (cytoplasm)

19. H+ diffusion
   H+ (s_0794) <=> H+ (s_0800)  (cytoplasm)

20. hydrogen peroxide transport
   hydrogen peroxide (s_0837) <=> hydrogen peroxide (s_0839)  (cytoplasm)

21. inositol hexakisphosphate transport
   myo-inositol hexakisphosphate (s_1158) <=> myo-inositol hexakisphosphate (s_1159)  (cytoplasm)

22. L-glutamate transport
   L-glutamate (s_0991) <=> L-glutamate (s_0994)  (cytoplasm)

23. L-glutamine transport
   L-glutamine (s_0999) <=> L-glutamine (s_1001)  (cytoplasm)

24. nicotinamide diffusion
   nicotinamide (s_1216) <=> nicotinamide (s_1217)  (cytoplasm)

25. NMN transport
   NMN (s_1224) <=> NMN (s_1227)  (cytoplasm)

26. UMP transport
   UMP (s_1545) <=> UMP (s_1548)  (cytoplasm)

27. water diffusion
   H2O (s_0803) <=> H2O (s_0808)  (cytoplasm)

28. 1-phosphatidyl-1D-myo-inositol 4,5-bisphosphate (1-16:0, 2-16:1) transport, nucleus-cytoplasm
   1-phosphatidyl-1D-myo-inositol 4,5-bisphosphate (1-16:0, 2-16:1) (s_3400) <=> 1-phosphatidyl-1D-myo-inositol 4,5-bisphosphate (1-16:0, 2-16:1) (s_3496)  (cytoplasm)

29. 1-phosphatidyl-1D-myo-inositol 4,5-bisphosphate (1-16:1, 2-16:1) transport, nucleus-cytoplasm
   1-phosphatidyl-1D-myo-inositol 4,5-bisphosphate (1-16:1, 2-16:1) (s_3401) <=> 1-phosphatidyl-1D-myo-inositol 4,5-bisphosphate (1-16:1, 2-16:1) (s_3499)  (cytoplasm)

30. 1-phosphatidyl-1D-myo-inositol 4,5-bisphosphate (1-18:0, 2-16:1) transport, nucleus-cytoplasm
   1-phosphatidyl-1D-myo-inositol 4,5-bisphosphate (1-18:0, 2-16:1) (s_3402) <=> 1-phosphatidyl-1D-myo-inositol 4,5-bisphosphate (1-18:0, 2-16:1) (s_3501)  (cytoplasm)

31. 1-phosphatidyl-1D-myo-inositol 4,5-bisphosphate (1-18:1, 2-16:1) transport, nucleus-cytoplasm
   1-phosphatidyl-1D-myo-inositol 4,5-bisphosphate (1-18:1, 2-16:1) (s_3403) <=> 1-phosphatidyl-1D-myo-inositol 4,5-bisphosphate (1-18:1, 2-16:1) (s_3503)  (cytoplasm)

32. 1-phosphatidyl-1D-myo-inositol 4,5-bisphosphate (1-16:0, 2-18:1) transport, nucleus-cytoplasm
   1-phosphatidyl-1D-myo-inositol 4,5-bisphosphate (1-16:0, 2-18:1) (s_3404) <=> 1-phosphatidyl-1D-myo-inositol 4,5-bisphosphate (1-16:0, 2-18:1) (s_3505)  (cytoplasm)

33. 1-phosphatidyl-1D-myo-inositol 4,5-bisphosphate (1-16:1, 2-18:1) transport, nucleus-cytoplasm
   1-phosphatidyl-1D-myo-inositol 4,5-bisphosphate (1-16:1, 2-18:1) (s_3405) <=> 1-phosphatidyl-1D-myo-inositol 4,5-bisphosphate (1-16:1, 2-18:1) (s_3507)  (cytoplasm)

34. 1-phosphatidyl-1D-myo-inositol 4,5-bisphosphate (1-18:0, 2-18:1) transport, nucleus-cytoplasm
   1-phosphatidyl-1D-myo-inositol 4,5-bisphosphate (1-18:0, 2-18:1) (s_3406) <=> 1-phosphatidyl-1D-myo-inositol 4,5-bisphosphate (1-18:0, 2-18:1) (s_3509)  (cytoplasm)

35. 1-phosphatidyl-1D-myo-inositol 4,5-bisphosphate (1-18:1, 2-18:1) transport, nucleus-cytoplasm
   1-phosphatidyl-1D-myo-inositol 4,5-bisphosphate (1-18:1, 2-18:1) (s_3407) <=> 1-phosphatidyl-1D-myo-inositol 4,5-bisphosphate (1-18:1, 2-18:1) (s_3511)  (cytoplasm)

36. diglyceride (1-16:0, 2-16:1) transport, nucleus-cytoplasm
   diglyceride (1-16:0, 2-16:1) (s_3513) <=> diglyceride (1-16:0, 2-16:1) (s_3497)  (cytoplasm)

37. diglyceride (1-16:1, 2-16:1) transport, nucleus-cytoplasm
   diglyceride (1-16:1, 2-16:1) (s_3514) <=> diglyceride (1-16:1, 2-16:1) (s_3500)  (cytoplasm)

38. diglyceride (1-18:0, 2-16:1) transport, nucleus-cytoplasm
   diglyceride (1-18:0, 2-16:1) (s_3515) <=> diglyceride (1-18:0, 2-16:1) (s_3502)  (cytoplasm)

39. diglyceride (1-18:1, 2-16:1) transport, nucleus-cytoplasm
   diglyceride (1-18:1, 2-16:1) (s_3516) <=> diglyceride (1-18:1, 2-16:1) (s_3504)  (cytoplasm)

40. diglyceride (1-16:0, 2-18:1) transport, nucleus-cytoplasm
   diglyceride (1-16:0, 2-18:1) (s_3517) <=> diglyceride (1-16:0, 2-18:1) (s_3506)  (cytoplasm)

41. diglyceride (1-16:1, 2-18:1) transport, nucleus-cytoplasm
   diglyceride (1-16:1, 2-18:1) (s_3518) <=> diglyceride (1-16:1, 2-18:1) (s_3508)  (cytoplasm)

42. diglyceride (1-18:0, 2-18:1) transport, nucleus-cytoplasm
   diglyceride (1-18:0, 2-18:1) (s_3519) <=> diglyceride (1-18:0, 2-18:1) (s_3510)  (cytoplasm)

43. diglyceride (1-18:1, 2-18:1) transport, nucleus-cytoplasm
   diglyceride (1-18:1, 2-18:1) (s_3520) <=> diglyceride (1-18:1, 2-18:1) (s_3512)  (cytoplasm)

44. ADP-ribose transport
   ADP-ribose (s_3761) <=> ADP-ribose (s_0402)  (cytoplasm)
   Note: added after Gapfilling (PR #185); unknown transporter

45. UDP transport
   UDP (s_1538) <=> UDP (s_1540)  (cytoplasm)
   Note: added after Gapfilling (PR #185); unknown transporter

46. TRX1 disulphide transport
   TRX1 disulphide (s_1620) <=> TRX1 disulphide (s_1622)  (cytoplasm)

47. (R)-acetoin transport
   (R)-acetoin (s_0020) + H+ (s_0794) <=> H+ (s_0800) + (R)-acetoin (s_3751)  (cytoplasm)
   Note: added after Gapfilling (PR #185); unknown transporter

48. S-adenosyl-L-methionine transport
   S-adenosyl-L-methionine (s_1416) <=> S-adenosyl-L-methionine (s_3818)  (cytoplasm)

49. polyphosphate transport, c-n
   H+ (s_0794) + polyphosphate (s_4018) <=> H+ (s_0800) + polyphosphate (s_4292)  (cytoplasm)
   Note: Volatile esters and polyphosphate curation (PR #337)

Subsystem: Transport [c, n]